Path2Models BMID000000140843: Xylene degradation
Organism: Staphylococcus aureus (strain JH1)
2 reactions and 2 genes.
The model assigns no subsystems; reactions are grouped by the KEGG pathway of their KEGG reaction, so a group may be only a fragment of its pathway. Arrows are two-way because the pipeline did not curate directions.

1. acetaldehyde:NAD+ oxidoreductase (CoA-acetylating) (MNXR353_i), EC 1.2.1.10
   H(+) + NADH(2-) + acetyl-CoA(4-) <-> CoA + acetaldehyde + NAD(+)  (intracellular)
   Genes: SaurJH1_0139

2. 2-Hydroxy-5-methyl-cis,cis-muconate 2-Oxo-5-methyl-cis-muconate isomerase (MNXR30526_i), EC 5.3.2.-
   2-Hydroxy-5-methyl-cis,cis-muconate <-> 5-methyl-2-oxo-3-hexene-1,6-dioate  (intracellular)
   Genes: SaurJH1_1453

Genes: SaurJH1_0139, SaurJH1_1453